Nitrosococcus_oceani_ATCC_19707_SEED_model (yw595/SEED), a genome-scale metabolic model of Nitrosococcus oceani ATCC 19707: subsystems with one or two reactions

Inositol catabolism
1. myo-Inositol 4-phosphate phosphahydrolase (rxn00882), EC 3.1.3.25
   H2O + Inositol 4-phosphate => Phosphate + H+ + L-Inositol  (cytosol)
   Genes: (peg.1468) or (peg.908)
2. 1D-myo-Inositol 3-phosphate phosphahydrolase (rxn00883), EC 3.1.3.25
   H2O + Inositol 3-phosphate => Phosphate + H+ + L-Inositol  (cytosol)
   Genes: (peg.1468) or (peg.908)

Threonine degradation
1. L-Threonine acetaldehyde-lyase (rxn00541), EC 4.1.2.5
   L-Threonine <=> Glycine + Acetaldehyde  (cytosol)
   Genes: peg.2366

Acetyl-CoA fermentation to Butyrate
1. (S)-3-Hydroxybutanoyl-CoA:NAD+ oxidoreductase (rxn01451), EC 1.1.1.35
   NAD + (S)-3-Hydroxybutyryl-CoA <=> NADH + H+ + Acetoacetyl-CoA  (cytosol)
   Genes: (peg.2859) or (peg.587)
2. (S)-3-Hydroxybutanoyl-CoA 3-epimerase (rxn02345), EC 5.1.2.3
   (S)-3-Hydroxybutyryl-CoA <=> (R)-3-Hydroxybutanoyl-CoA  (cytosol)
   Genes: (peg.2859) or (peg.587)

Butanol Biosynthesis
1. (S)-3-Hydroxybutanoyl-CoA hydro-lyase (rxn02167), EC 4.2.1.17
   (S)-3-Hydroxybutyryl-CoA <=> H2O + Crotonyl-CoA  (cytosol)
   Genes: (peg.2859) or (peg.587)
2. Butanoyl-CoA:(acceptor) 2,3-oxidoreductase (rxn00868), EC 1.3.1.44
   NADH + H+ + Crotonyl-CoA => NAD + Butyryl-CoA  (cytosol)
   Genes: peg.2861

CMP-N-acetylneuraminate Biosynthesis
1. UDP-N-acetyl-D-glucosamine 2-epimerase (rxn00292), EC 5.1.3.14
   H2O + UDP-N-acetylglucosamine <=> UDP + N-Acetyl-D-mannosamine  (cytosol)
   Genes: peg.2242

Teichoic and lipoteichoic acids biosynthesis
1. Undecaprenyl-diphosphate phosphohydrolase (rxn03901), EC 3.6.1.27
   H2O + Bactoprenyl diphosphate => Phosphate + H+ + Undecaprenylphosphate  (cytosol)
   Genes: peg.1617

Alanine biosynthesis
1. L-Valine:2-oxoglutarate aminotransferase (rxn00903), EC 2.6.1.6
   2-Oxoglutarate + L-Valine <=> L-Glutamate + 3-Methyl-2-oxobutanoate  (cytosol)
   Genes: peg.929
2. L-Alanine racemase (rxn00283), EC 5.1.1.1
   L-Alanine <=> D-Alanine  (cytosol)
   Genes: peg.451

Methicillin resistance in Staphylococci
1. UDP-N-acetylmuramoyl-L-alanyl-D-glutamate:meso-2,6- (rxn02011), EC 6.3.2.13
   ATP + meso-2,6-Diaminopimelate + UDP-N-acetylmuramoyl-L-alanyl-D-glutamate => ADP + Phosphate + H+ + UDP-N-acetylmuramoyl-L-alanyl-D-gamma-glutamyl-meso-2-6-diaminopimelate  (cytosol)
   Genes: peg.1648

D-ribose utilization
1. D-Ribose-5-phosphate ketol-isomerase (rxn00777), EC 5.3.1.6
   ribose-5-phosphate <=> D-Ribulose5-phosphate  (cytosol)
   Genes: peg.2531

Carotenoids
1. Dimethylallyl-diphosphate:isopentenyl-diphosphate (rxn01213), EC 2.5.1.10
   Isopentenyldiphosphate + DMAPP => PPi + Geranyldiphosphate  (cytosol)
   Genes: peg.2051
2. Geranyl-diphosphate:isopentenyl-diphosphate geranyltrans-transferase (rxn01466), EC 2.5.1.10
   Isopentenyldiphosphate + Geranyldiphosphate => PPi + Farnesyldiphosphate  (cytosol)
   Genes: peg.2051

Lysine degradation
1. L-Lysine 2,3-aminomutase (rxn00321), EC 5.4.3.2
   L-Lysine <=> L-beta-Lysine  (cytosol)
   Genes: peg.2433

Arginine and Ornithine Degradation
1. L-1-Pyrroline-5-carboxylate:NAD+ oxidoreductase (rxn00503), EC 1.5.1.12
   2 H2O + NAD + 1-Pyrroline-5-carboxylate <=> NADH + L-Glutamate + H+  (cytosol)
   Genes: peg.2731
2. L-Ornithine:2-oxo-acid aminotransferase (rxn00467), EC 2.6.1.13
   2-Oxoglutarate + Ornithine <=> L-Glutamate + L-Glutamate5-semialdehyde  (cytosol)
   Genes: peg.2737

Colanic acid biosynthesis
1. GDP-L-fucose:NADP+ 4-oxidoreductase (3,5-epimerizing) (rxn03962), EC 1.1.1.271
   NADP + GDP-L-fucose <=> NADPH + H+ + GDP-4-dehydro-D-rhamnose  (cytosol)
   Genes: peg.611

D-Tagatose and Galactitol Utilization
1. ATP:D-tagatose-6-phosphate 1-phosphotransferase (rxn02314), EC 2.7.1.144
   ATP + D-Tagatose 6-phosphate <=> ADP + D-Tagatose 1,6-biphosphate  (cytosol)
   Genes: peg.1628

Cobalamin synthesis
1. alpha-ribazole 5-phosphate phosphatase (rxn03150), EC 3.1.3.73
   H2O + alpha-Ribazole 5'-phosphate => Phosphate + H+ + alpha-Ribazole  (cytosol)
   Genes: peg.1979

One-carbon metabolism by tetrahydropterines
1. 10-Formyltetrahydrofolate amidohydrolase (rxn00691), EC 3.5.1.10
   H2O + 10-Formyltetrahydrofolate => Formate + H+ + Tetrahydrofolate  (cytosol)
   Genes: peg.1260

Threonine anaerobic catabolism gene cluster
1. ATP:acetate phosphotransferase (rxn00985), EC 2.7.2.1
   ATP + H+ + Propionate <=> ADP + Propionyl phosphate  (cytosol)
   Genes: peg.2695

N-linked Glycosylation in Bacteria
1. UDPglucose 4-epimerase (rxn00214), EC 5.1.3.2
   UDP-glucose <=> UDP-galactose  (cytosol)
   Genes: (peg.1579) or (peg.2214) or (peg.2793)

Mannose Metabolism
1. D-Mannose 6-phosphate 1,6-phosphomutase (rxn01329), EC 5.4.2.8
   D-mannose-6-phosphate <=> D-Mannose1-phosphate  (cytosol)
   Genes: peg.1912
2. GDP:D-mannose-1-phosphate guanylyltransferase (rxn00640), EC 2.7.7.22
   GDP + D-Mannose1-phosphate <=> Phosphate + H+ + GDP-mannose  (cytosol)
   Genes: peg.2014

Protein Acetylation and Deacetylation in Bacteria
1. Acetate:CoA ligase (AMP-forming) (rxn00175), EC 6.2.1.1
   ATP + CoA + Acetate + H+ <=> PPi + AMP + Acetyl-CoA  (cytosol)
   Genes: peg.978

Di-Inositol-Phosphate biosynthesis
1. myo-Inositol 1-phosphate phosphahydrolase (rxn00881), EC 3.1.3.25
   H2O + Inositol 1-phosphate => Phosphate + H+ + L-Inositol  (cytosol)
   Genes: (peg.1468) or (peg.908)
2. 1L-myo-Inositol-1-phosphate lyase (isomerizing) (rxn00609), EC 5.5.1.4
   Inositol 1-phosphate <=> D-glucose-6-phosphate  (cytosol)
   Genes: peg.1899

Methylglyoxal Metabolism
1. (R)-S-Lactoylglutathione methylglyoxal-lyase (isomerizing) (rxn01834), EC 4.4.1.5
   (R)-S-Lactoylglutathione <=> GSH + 2-Oxopropanal  (cytosol)
   Genes: peg.2597
2. S-(2-Hydroxyacyl)glutathione hydrolase (rxn01274), EC 3.1.2.6
   H2O + (R)-S-Lactoylglutathione => GSH + H+ + D-Lactate  (cytosol)
   Genes: peg.2953

Protection from Reactive Oxygen Species
1. Superoxide:superoxide oxidoreductase (rxn00206), EC 1.15.1.1
   2 O2- => O2 + H2O2  (cytosol)
   Genes: peg.1822
2. hydrogen-peroxide:hydrogen-peroxide oxidoreductase (rxn00006), EC 1.11.1.21, 1.11.1.6
   2 H2O2 => 2 H2O + O2  (cytosol)
   Genes: peg.416

Phenylalanine synthesis
1. Prephenate hydro-lyase (decarboxylating) (rxn01000), EC 4.2.1.91
   H+ + Prephenate => H2O + CO2 + Phenylpyruvate  (cytosol)
   Genes: peg.5

Methanogenesis
1. Formylmethanofuran:5,6,7,8-tetrahydromethanopterin (rxn02431), EC 2.3.1.101
   H+ + Formylmethanofuran + H4MPT <=> Methanofuran + 5-Formyl-H4MPT  (cytosol)
   Genes: peg.100

Glycerolipid and Glycerophospholipid Metabolism in Bacteria
1. Glycerol:NAD+ oxidoreductase (rxn00763), EC 1.1.1.2
   NAD + Glycerol <=> NADH + H+ + D-Glyceraldehyde  (cytosol)
   Genes: peg.2489
2. D-Glyceraldehyde:NAD+ oxidoreductase (rxn01286), EC 1.2.1.3
   H2O + NAD + D-Glyceraldehyde <=> NADH + 2 H+ + Glycerate  (cytosol)
   Genes: (peg.1698) or (peg.2365)

Serine-glyoxylate cycle
1. L-Serine:pyruvate aminotransferase (rxn00422), EC 2.6.1.51
   Pyruvate + L-Serine <=> L-Alanine + Hydroxypyruvate  (cytosol)
   Genes: peg.2754
2. 5,10-Methenyltetrahydrofolate 5-hydrolase(decyclizing) (rxn01211), EC 6.3.4.3
   H2O + 5-10-Methenyltetrahydrofolate <=> H+ + 10-Formyltetrahydrofolate  (cytosol)
   Genes: peg.1281

Fermentations: Lactate
1. D-Xylulose 5-phosphate D-glyceraldehyde-3-phosphate-lyase (rxn01187), EC 4.1.2.9
   Phosphate + H+ + D-Xylulose5-phosphate => H2O + Glyceraldehyde3-phosphate + Acetylphosphate  (cytosol)
   Genes: peg.2696
2. D-Fructose-6-phosphate D-erythrose-4-phosphate-lyase (rxn00548), EC 4.1.2.9
   Phosphate + H+ + D-fructose-6-phosphate <=> H2O + Acetylphosphate + D-Erythrose4-phosphate  (cytosol)
   Genes: peg.2696

Choline and Betaine Uptake and Betaine Biosynthesis
1. Choline sulfate sulfohydrolase (rxn00756), EC 3.1.6.6
   H2O + Choline sulfate => Sulfate + H+ + Choline  (cytosol)
   Genes: peg.130

Sucrose utilization
1. ATP:D-fructose 6-phosphotransferase (rxn00547), EC 2.7.1.1
   ATP + D-Fructose <=> ADP + D-fructose-6-phosphate  (cytosol)
   Genes: peg.2182

Hexitol degradation
1. ATP:D-fructose-6-phosphate 1-phosphotransferase (rxn00545), EC 2.7.1.11
   ATP + D-fructose-6-phosphate <=> ADP + D-fructose-1,6-bisphosphate  (cytosol)
   Genes: peg.1628

Menaquinone and Phylloquinone Biosynthesis
1. rxn04674, EC 2.1.1.-
   S-Adenosyl-L-methionine + Demethylphylloquinone => S-Adenosyl-homocysteine + H+ + Vitamin K1  (cytosol)
   Genes: (peg.1027) or (peg.1583) or (peg.1707) or (peg.2916)

Lipid A-Ara4N pathway ( Polymyxin resistance )
1. UDPglucose:NAD+ oxidoreductase (rxn00211), EC 1.1.1.22
   H2O + 2 NAD + UDP-glucose <=> 2 NADH + 3 H+ + UDPglucuronate  (cytosol)
   Genes: peg.2477

tRNA processing
1. Uracil hydro-lyase (adding D-ribose 5-phosphate) (rxn00776), EC 4.2.1.70
   Uracil + ribose-5-phosphate <=> H2O + Pseudouridine 5'-phosphate  (cytosol)
   Genes: (peg.1626 and peg.2257 and peg.88) or (peg.2684 and peg.65)

Glu-tRNA(Gln) transamidation
1. L-Glutamate:tRNA(Glu) ligase (AMP-forming) (rxn06937), EC 6.1.1.24
   ATP + L-Glutamate + H+ + tRNA-Glu => PPi + AMP + L-Glutamyl-tRNA-Glu  (cytosol)
   Genes: peg.870

Glycolate, glyoxylate interconversions
1. 2-Phosphoglycolate phosphohydrolase (rxn00980), EC 3.1.3.18
   H2O + 2-Phosphoglycolate => Phosphate + H+ + Glycolate  (cytosol)
   Genes: peg.2024

D-galactarate, D-glucarate and D-glycerate catabolism
1. (R)-Glycerate:NAD+ oxidoreductase (rxn01280), EC 1.1.1.60
   NAD + Glycerate <=> NADH + H+ + Tartronate semialdehyde  (cytosol)
   Genes: peg.2577

Acetoin, butanediol metabolism
1. (S,S)-Butane-2,3-diol:NAD+ oxidoreductase (rxn02632), EC 1.1.1.76
   NAD + (S,S)-2,3-Butanediol <=> NADH + H+ + (S)-Acetoin  (cytosol)
   Genes: peg.630

Entner-Doudoroff Pathway
1. 6-Phospho-D-glucono-1,5-lactone lactonohydrolase (rxn01476), EC 3.1.1.31
   H2O + 6-phospho-D-glucono-1-5-lactone <=> H+ + 6-Phospho-D-gluconate  (cytosol)
   Genes: peg.1388

Terminal cytochrome C oxidases
1. Ferrocytochrome-c:oxygen oxidoreductase (rxn00058), EC 1.9.3.1
   O2 + 4 H+ + 4 Cytochrome c2+ <=> 2 H2O + 4 Cytochrome c3+  (cytosol)
   Genes: (peg.2062 and peg.2064 and peg.2065) or (peg.2969 and peg.2970) or (peg.620 and peg.621 and peg.622)

Glutathione synthesis
1. L-Glutamate:L-cysteine gamma-ligase (ADP-forming) (rxn00646), EC 6.3.2.2
   ATP + L-Glutamate + L-Cysteine => ADP + Phosphate + H+ + gamma-Glutamylcysteine  (cytosol)
   Genes: peg.2453

Chorismate Synthesis
1. Chorismate pyruvatemutase (rxn01256), EC 5.4.99.5
   Chorismate => Prephenate  (cytosol)
   Genes: peg.2468 and peg.5

tRNA modification Archaea Henri
1. GTP 7,8-8,9-dihydrolase (rxn00299), EC 3.5.4.16
   H2O + GTP => Formate + H+ + 7,8-Dihydroneopterin 3'-triphosphate  (cytosol)
   Genes: (peg.1428) or (peg.2482)

Propionyl-CoA to Succinyl-CoA Module
1. (R)-2-Methyl-3-oxopropanoyl-CoA CoA-carbonylmutase (rxn00602), EC 5.4.99.2
   L-methylmalonyl-CoA <=> Succinyl-CoA  (cytosol)
   Genes: peg.1751

Transport of Nickel and Cobalt
1. Urea amidohydrolase (rxn00101), EC 3.5.1.5
   H2O + 2 H+ + Urea => CO2 + 2 NH3  (cytosol)
   Genes: peg.1662 and peg.1663 and peg.1664 and peg.1665 and peg.1661 and peg.1660 and peg.1659